One subsystem of Salmonella_typhimurium_LT2_SEED_model (yw595/SEED), a genome-scale metabolic model of Salmonella enterica subsp. enterica serovar Typhimurium str. LT2: 84 reactions and 53 genes.
The model file names no subsystems; reactions are grouped by the subsystem or pathway that their identifiers have in BiGG, VMH, KEGG or MetaCyc, so a group may be only a fragment of its pathway.

reaction | equation | compartment | EC | gene rule | PMID
ADPribose ribophosphohydrolase | H2O + ADPribose -> AMP + ribose-5-phosphate | cytosol | 3.6.1.13 | peg.3076 | -
AMP phosphoribohydrolase | H2O + AMP <-> ribose-5-phosphate + Adenine | cytosol | 3.2.2.4 | peg.1936 | -
Adenosine ribohydrolase | H2O + Adenosine <-> D-Ribose + Adenine | cytosol | 3.2.2.1 | peg.52 | -
Inosine ribohydrolase | H2O + Inosine <-> D-Ribose + HYXN | cytosol | 3.2.2.1 | peg.52 | -
Guanosine ribohydrolase | H2O + Guanosine <-> D-Ribose + Guanine | cytosol | 3.2.2.1 | peg.52 | -
Xanthosine ribohydrolase | H2O + Xanthosine <-> D-Ribose + XAN | cytosol | 3.2.2.1 | peg.52 | -
Xanthosine:orthophosphate ribosyltransferase | Phosphate + H+ + Xanthosine <-> XAN + Ribose 1-phosphate | cytosol | 2.4.2.-, 2.4.2.1 | peg.4395 | -
XMP:pyrophosphate phosphoribosyltransferase | PRPP + XAN -> PPi + XMP | cytosol | 2.4.2.8 | (peg.168) or (peg.306) | -
Xanthosine-5'-phosphate:L-glutamine amido-ligase (AMP-forming) | H2O + ATP + L-Glutamine + XMP -> PPi + AMP + L-Glutamate + H+ + GMP | cytosol | 6.3.5.2 | peg.2424 | -
NADH:guanosine-5'-phosphate oxidoreductase(deaminating) | NADPH + 2 H+ + GMP -> NADP + NH3 + IMP | cytosol | 1.7.1.7 | peg.139 | -
ATP:inosine 5'-phosphotransferase | ATP + Inosine <-> ADP + IMP | cytosol | 2.7.1.73 | peg.476 | -
IMP:NAD+ oxidoreductase | H2O + NAD + IMP <-> NADH + H+ + XMP | cytosol | 1.1.1.205 | peg.2425 | -
Xanthosine 5'-phosphate phosphohydrolase | H2O + XMP -> Phosphate + H+ + Xanthosine | cytosol | 3.1.3.5 | (peg.479) or (peg.3958) or (peg.34) | -
IMP:L-aspartate ligase (GDP-forming) | GTP + L-Aspartate + IMP -> Phosphate + GDP + 2 H+ + Adenylosuccinate | cytosol | 6.3.4.4 | peg.4200 | -
N6-(1,2-Dicarboxyethyl)AMP AMP-lyase | Adenylosuccinate <-> AMP + Fumarate | cytosol | 4.3.2.2 | peg.1193 | -
1-(5'-Phosphoribosyl)-5-amino-4-(N-succinocarboxamide)-imidazole | SAICAR <-> Fumarate + AICAR | cytosol | 4.3.2.2 | peg.1193 | -
10-Formyltetrahydrofolate:5'-phosphoribosyl-5-amino-4- | 10-Formyltetrahydrofolate + AICAR <-> Tetrahydrofolate + FAICAR | cytosol | 2.1.2.3 | peg.4018 | -
10-Formyltetrahydrofolate:5'-phosphoribosylglycinamide | 10-Formyltetrahydrofolate + GAR <-> H+ + Tetrahydrofolate + N-Formyl-GAR | cytosol | 2.1.2.2 | peg.2416 | -
5'-Phosphoribosylformylglycinamide:L-glutamine amido-ligase | H2O + ATP + L-Glutamine + N-Formyl-GAR -> ADP + Phosphate + L-Glutamate + H+ + 5'-Phosphoribosylformylglycinamidine | cytosol | 6.3.5.3 | peg.2479 | -
2-(Formamido)-N1-(5-phosphoribosyl)acetamidine cyclo-ligase | ATP + 5'-Phosphoribosylformylglycinamidine <-> ADP + Phosphate + H+ + AIR | cytosol | 6.3.3.1 | peg.2415 | -
IMP 1,2-hydrolase (decyclizing) | H2O + IMP <-> FAICAR | cytosol | 2.1.2.3, 3.5.4.10 | peg.4018 | -
Inosine 5'-monophosphate phosphohydrolase | H2O + IMP -> Phosphate + H+ + Inosine | cytosol | 3.1.3.5 | (peg.479) or (peg.3958) or (peg.34) | -
inosine:orthophosphate ribosyltransferase | Phosphate + H+ + Inosine <-> HYXN + Ribose 1-phosphate | cytosol | 2.4.2.15 | peg.4395 | -
Deoxyinosine:orthophosphate ribosyltransferase | Phosphate + H+ + Deoxyinosine <-> HYXN + deoxyribose-1-phosphate | cytosol | 2.4.2.4 | peg.4395 | -
IMP:pyrophosphate phosphoribosyltransferase | PRPP + HYXN -> PPi + IMP | cytosol | 2.4.2.8 | peg.168 | -
Deoxyguanosine:orthophosphate ribosyltransferase | Phosphate + H+ + Deoxyguanosine <-> Guanine + deoxyribose-1-phosphate | cytosol | 2.4.2.4 | peg.4395 | -
GMP:pyrophosphate phosphoribosyltransferase | PRPP + Guanine -> PPi + GMP | cytosol | 2.4.2.7 | (peg.168) or (peg.306) | -
Guanosine 5'-monophosphate phosphohydrolase | H2O + GMP -> Phosphate + H+ + Guanosine | cytosol | 3.1.3.5 | (peg.479) or (peg.3958) or (peg.34) | -
ATP:inosine 5'-phosphotransferase | ATP + Guanosine <-> ADP + GMP | cytosol | 2.7.1.73 | peg.476 | -
ATP:(d)GMP phosphotransferase | ATP + GMP <-> ADP + GDP | cytosol | 2.7.4.8 | peg.3616 | -
guanosine:orthophosphate ribosyltransferase | Phosphate + H+ + Guanosine <-> Guanine + Ribose 1-phosphate | cytosol | 2.4.2.15 | peg.4395 | -
Adenosine:orthophosphate ribosyltransferase | Phosphate + H+ + Adenosine <-> Adenine + Ribose 1-phosphate | cytosol | 2.4.2.1 | peg.4395 | -
AMP:pyrophosphate phosphoribosyltransferase | PRPP + Adenine -> PPi + AMP | cytosol | 2.4.2.8 | peg.468 | -
Deoxyadenosine:orthophosphate ribosyltransferase | Phosphate + H+ + Deoxyadenosine <-> Adenine + deoxyribose-1-phosphate | cytosol | 2.4.2.4 | peg.4395 | -
xanthine:NAD+ oxidoreductase | H2O + NAD + XAN <-> NADH + H+ + Urate | cytosol | 1.17.1.4 | AUTOCOMPLETION | -
Urate:oxygen oxidoreductase | H2O + O2 + Urate <-> H2O2 + 5-Hydroxyisourate | cytosol | 1.7.3.3 | AUTOCOMPLETION | -
5-Hydroxyisourate amidohydrolase | H2O + 5-Hydroxyisourate -> H+ + 5-Hydroxy-2-oxo-4-ureido-2,5-dihydro-1H-imidazole-5-carboxylate | cytosol | 3.5.2.17 | AUTOCOMPLETION | -
rxn04457 | H+ + 5-Hydroxy-2-oxo-4-ureido-2,5-dihydro-1H-imidazole-5-carboxylate -> CO2 + (R)-Allantoin | cytosol | - | none (spontaneous) | -
(S)(+)-Allantoin racemase | Allantoin <-> (R)-Allantoin | cytosol | 5.1.99.3 | AUTOCOMPLETION | -
rxn04456 | H+ + 5-Hydroxy-2-oxo-4-ureido-2,5-dihydro-1H-imidazole-5-carboxylate -> CO2 + Allantoin | cytosol | 4.1.1.- | none (spontaneous) | -
ATP:nucleoside-diphosphate phosphatransferase | ATP + IDP <-> ADP + ITP | cytosol | 2.7.4.6 | peg.2440 | -
Inosine 5'-triphosphate pyrophosphohydrolase | H2O + ITP -> PPi + IMP | cytosol | 3.6.1.8 | peg.2850 | -
2',3'-Cyclic GMP 3'-nucleotidohydrolase | H2O + 2',3'-Cyclic GMP -> Gp | cytosol | 3.1.4.16 | peg.4237 | -
Ribonucleotide reductase: GTP | GTP + trdrd -> H2O + dGTP + trdox | cytosol | 1.17.4.2 | peg.4281 | -
2'-Deoxyguanosine 5'-triphosphate pyrophosphohydrolase | H2O + dGTP -> PPi + dGMP | cytosol | 3.6.1.19 | peg.2850 | -
2'-Deoxyguanosine 5'-monophosphate phosphohydrolase | H2O + dGMP -> Phosphate + H+ + Deoxyguanosine | cytosol | 3.1.3.5 | (peg.479) or (peg.3958) or (peg.34) | -
ATP:(d)GMP phosphotransferase | ATP + dGMP <-> ADP + dGDP | cytosol | 2.7.4.8 | peg.3616 | -
ATP:nucleoside-diphosphate phosphatransferase | ATP + dGDP <-> ADP + dGTP | cytosol | 2.7.4.6 | peg.2440 | -
dGTP triphosphohydrolase | H2O + dGTP -> H+ + Deoxyguanosine + Triphosphate | cytosol | 3.1.5.1 | peg.206 | -
Ribonucleotide reductase: ATP | ATP + trdrd -> H2O + dATP + trdox | cytosol | 1.17.4.2 | peg.4281 | -
ATP:nucleoside-diphosphate phosphatransferase | ATP + dADP <-> ADP + dATP | cytosol | 2.7.4.6 | peg.2440 | -
allantoate amidinohydrolase (decarboxylating) | H2O + 2 H+ + Allantoate -> CO2 + NH3 + Ureidoglycine | cytosol | 3.5.3.9 | peg.512 | -
Ureidoglycine aminohydrolase | H2O + Ureidoglycine <-> NH3 + Ureidoglycolate | cytosol | 3.5.3.9 | peg.512 | -
Ureidoglycolate amidohydrolase (decarboxylating) | H2O + 2 H+ + Ureidoglycolate -> CO2 + 2 NH3 + Glyoxalate | cytosol | 3.5.1.116, 3.5.3.19 | peg.500 | -
(S)-Ureidoglycolate:NADP+ oxidoreductase | NADP + Ureidoglycolate <-> NADPH + H+ + Oxalurate | cytosol | 1.1.1.154 | peg.513 | -
(S)-Ureidoglycolate:NAD+ oxidoreductase | NAD + Ureidoglycolate <-> NADH + H+ + Oxalurate | cytosol | 1.1.1.154 | peg.513 | -
XTP pyrophosphohydrolase | H2O + XTP -> PPi + XMP | cytosol | 3.6.1.19 | peg.2850 | -
5-Phosphoribosylamine:pyrophosphate phosphoribosyltransferase | H2O + L-Glutamine + PRPP -> PPi + L-Glutamate + 5-Phosphoribosylamine | cytosol | 2.4.2.14 | peg.2285 | -
5-Phospho-D-ribosylamine:glycine ligase (ADP-forming) | ATP + Glycine + 5-Phosphoribosylamine -> ADP + Phosphate + H+ + GAR | cytosol | 6.3.4.13 | peg.4017 | -
ATP:sulfate adenylyltransferase | ATP + Sulfate + H+ <-> PPi + APS | cytosol | 2.7.7.4 | peg.2830 and peg.2831 | -
ATP:adenylylsulfate 3'-phosphotransferase | ATP + APS <-> ADP + 3-phosphoadenylylsulfate | cytosol | 2.7.1.25 | peg.2829 | -
ATP:AMP phosphotransferase | ATP + AMP <-> 2 ADP | cytosol | 2.7.4.3 | peg.473 | -
1-(5-Phospho-D-ribosyl)-5-amino-4-imidazolecarboxylate carboxy-lyase | H+ + 5'-Phosphoribosyl-4-carboxy-5-aminoimidazole -> CO2 + AIR | cytosol | 4.1.1.21 | peg.518 and peg.519 | -
2'-Deoxyinosine-5'-triphosphate pyrophosphohydrolase | H2O + dITP -> PPi + dIMP | cytosol | 3.6.1.19 | peg.2850 | -
Ribonucleotide reductase: GDP | GDP + trdrd -> H2O + dGDP + trdox | cytosol | 1.17.4.1 | (peg.2200 and peg.2201) or (peg.2709 and peg.2710 and peg.2711) | -
ATP pyrophosphate-lyase (cyclizing) | ATP -> PPi + cAMP | cytosol | 4.6.1.1 | (peg.3799) or (peg.3093) | -
Adenosine 3',5'-phosphate 5'-nucleotidohydrolase | H2O + cAMP -> AMP | cytosol | 3.1.4.17 | AUTOCOMPLETION | -
ATP:GTP 3'-pyrophosphotransferase | ATP + GTP <-> AMP + Guanosine 5'-triphosphate,3'-diphosphate | cytosol | 2.7.6.5 | (peg.2853) or (peg.3618) | -
Guanosine 3'-diphosphate 5'-triphosphate 5'-phosphohydrolase | H2O + Guanosine 5'-triphosphate,3'-diphosphate -> Phosphate + H+ + Guanosine 3',5'-bis(diphosphate) | cytosol | 3.6.1.11 | peg.3778 | -
Guanosine-3',5'-bis(diphosphate) 3'-pyrophosphohydrolase | H2O + Guanosine 3',5'-bis(diphosphate) -> PPi + GDP | cytosol | 3.1.7.2 | (peg.2853) or (peg.3618) | -
Ribonucleotide reductase: ADP | ADP + trdrd -> H2O + dADP + trdox | cytosol | 1.17.4.1 | (peg.2200 and peg.2201) or (peg.2709 and peg.2710 and peg.2711) | -
ATP:AMP phosphotransferase | ATP + dAMP <-> ADP + dADP | cytosol | 2.7.4.3 | peg.473 | -
2'-Deoxyadenosine 5'-monophosphate phosphohydrolase | H2O + dAMP -> Phosphate + H+ + Deoxyadenosine | cytosol | 3.1.3.5 | (peg.479) or (peg.3958) or (peg.34) | -
Deoxyadenosine aminohydrolase | H2O + H+ + Deoxyadenosine -> NH3 + Deoxyinosine | cytosol | 3.5.4.4 | peg.1417 | -
Guanosine 5'-triphosphate pyrophosphohydrolase | H2O + GTP -> PPi + GMP | cytosol | 3.6.1.8 | peg.2850 | -
2',3'-Cyclic AMP 3'-nucleotidohydrolase | H2O + 2',3'-Cyclic AMP -> 3'-AMP | cytosol | 3.1.4.16 | peg.4237 | -
1-(5-Phosphoribosyl)-5-amino-4-carboxyimidazole:L-aspartate ligase | ATP + L-Aspartate + 5'-Phosphoribosyl-4-carboxy-5-aminoimidazole -> ADP + Phosphate + 2 H+ + SAICAR | cytosol | 6.3.2.6 | peg.2403 | -
Adenosine 5'-monophosphate phosphohydrolase | H2O + AMP -> Phosphate + H+ + Adenosine | cytosol | 3.1.3.5 | (peg.479) or (peg.3958) or (peg.34) | -
Adenosine aminohydrolase | H2O + H+ + Adenosine -> NH3 + Inosine | cytosol | 3.5.4.4 | peg.1417 | -
ATP:nucleoside-diphosphate phosphatransferase | ATP + GDP <-> ADP + GTP | cytosol | 2.7.4.6 | peg.2440 | -
ATP:carbamate phosphotransferase | ATP + CO2 + NH3 <-> ADP + H+ + Carbamoylphosphate | cytosol | 2.7.2.2 | (peg.4294) or (peg.517) | -
ATP phosphohydrolase (protein-secreting) | H2O + ATP -> ADP + Phosphate + H+ | cytosol | 3.6.1.3 | none (spontaneous) | -
ADP:ATP adenylyltransferase | ATP + ADP <-> Phosphate + H+ + AppppA | cytosol | 2.7.7.53 | AUTOCOMPLETION | -
P1,P4-Bis(5'-nucleosyl)-tetraphosphate nucleotidebisphosphohydrolase | H2O + AppppA -> 2 ADP | cytosol | 3.6.1.41 | peg.87 | -

Genes: peg.2479, peg.52, peg.4395, peg.3076, peg.2440, peg.2424, peg.4237, peg.1193, peg.4281, peg.2415, peg.500, peg.512, peg.476, peg.2850, peg.1417, peg.2285, peg.2425, peg.2830, peg.2831, peg.513, peg.139, peg.1936, peg.473, peg.4018, peg.518, peg.519, peg.168, peg.306, peg.468, peg.2200, peg.2201, peg.2709, peg.2710, peg.2711, peg.4200, peg.3799, peg.3093, peg.2853, peg.3618, peg.479, peg.3958, peg.34, peg.2829, peg.2416, peg.206, peg.3616, peg.4017, peg.3778, peg.2403, peg.87, peg.4294, peg.517, AUTOCOMPLETION

Subsystem: Purine metabolism